Lactobacillus backii strain TMW 1.2002 (Tjmoutinho/Lactobacillus), a genome-scale metabolic model of Loigolactobacillus backii: subsystems with one or two reactions
The model file names no subsystems; reactions are grouped by the subsystem or pathway that their identifiers have in BiGG, VMH, KEGG or MetaCyc, so a group may be only a fragment of its pathway.

- H2O + NAD + trans-2-Methyl-5-isopropylhexa-2,5-dienal <-> NADH + 2 H+ + trans-2-Methyl-5-isopropylhexa-2,5-dienoic acid in the cytosol. trans-2-Methyl-5-isopropylhexa-2,5-dienal dehydrogenase (EC 1.2.1.-), encoded by 375175_._23_._peg_._431.
- H2O + NAD + cis-2-Methyl-5-isopropylhexa-2,5-dienal <-> NADH + 2 H+ + cis-2-Methyl-5-isopropylhexa-2,5-dienoic acid in the cytosol. cis-2-Methyl-5-isopropylhexa-2,5-dienal dehydrogenase (EC 1.2.1.-), encoded by 375175_._23_._peg_._431.
Subsystem: Limonene and pinene degradation

- S-Ribosylhomocysteine -> Homocysteine + 4-5-dihydroxy-2-3-pentanedione in the cytosol. S-ribosylhomocysteine lyase (EC 4.4.1.21), encoded by 375175_._23_._peg_._1955.
Subsystem: S-adenosyl-L-methionine cycle I

- H2O + H+ + Guanosine <-> NH3 + Xanthosine in the cytosol. Guanosine aminohydrolase (EC 3.5.4.15), encoded by 375175_._23_._peg_._577.
Subsystem: superpathway of purines degradation in plants

- Putrescine + Spermidine <-> 1,3-Propanediamine + Homospermidine in the cytosol. Spermidine:putrescine 4-aminobutyltransferase (propane-1,3-diamine-forming) (EC 2.5.1.44, 2.5.1.45), encoded by 375175_._23_._peg_._719.
Subsystem: homospermidine biosynthesis

- H2O + PPi -> 2 Phosphate + H+ in the cytosol. diphosphate phosphohydrolase (EC 3.6.1.1), encoded by 375175_._23_._peg_._1600 or 375175_._23_._peg_._2459.
Subsystem: (aminomethyl)phosphonate degradation

- 2 Putrescine <-> NH3 + Homospermidine in the cytosol. Putrescine:putrescine 4-aminobutyltransferase (ammonia-forming) (EC 2.5.1.44), encoded by 375175_._23_._peg_._719.
Subsystem: Tropane, piperidine and pyridine alkaloid biosynthesis

- H2O + N-Acetyl-beta-alanine <-> Acetate + beta-Alanine in the cytosol. N-Acetyl-beta-alanine amidohydrolase (EC 3.5.1.21), encoded by 375175_._23_._peg_._952.
- beta-Alanyl-CoA <-> NH3 + Acrylyl-CoA in the cytosol. beta-alanyl-CoA ammonia-lyase (acryloyl-CoA-forming) (EC 4.3.1.6), encoded by 375175_._23_._peg_._1189.
Subsystem: beta-Alanine metabolism

- CTP + Ciliatine <-> PPi + H+ + CMPciliatine in the cytosol. CTP:ethanolamine-phosphate cytidylyltransferase (EC 2.7.7.14), encoded by 375175_._23_._peg_._1853.
Subsystem: Phosphonate and phosphinate metabolism

- D-Mucic acid -> H2O + 5-Dehydro-4-deoxy-D-glucarate in the cytosol. galactarate hydro-lyase (5-dehydro-4-deoxy-D-glucarate-forming) (EC 4.2.1.42), encoded by 375175_._23_._peg_._957.
- Phosphate + H+ + GDP-L-galactose <-> GDP + L-Galactose 1-phosphate in the cytosol. rxn07493 (EC 2.7.7.-, 2.7.7.69), encoded by 375175_._23_._peg_._1570.
Subsystem: Ascorbate and aldarate metabolism

- ATP + Acetate <-> ADP + Acetylphosphate in the cytosol. ATP:acetate phosphotransferase (EC 2.7.2.1, 2.7.2.15), encoded by 375175_._23_._peg_._1236 or 375175_._23_._peg_._2513 or 375175_._23_._peg_._382.
- Phosphate + Acetyl-CoA <-> CoA + Acetylphosphate in the cytosol. acetyl-CoA:phosphate acetyltransferase (EC 2.3.1.8), encoded by 375175_._23_._peg_._1210.
Subsystem: Taurine and hypotaurine metabolism

- NAD + 2-Deoxy-D-gluconate <-> NADH + H+ + 3-Dehydro-2-deoxy-D-gluconate in the cytosol. 2-deoxy-D-gluconate 3-dehydrogenase (EC 1.1.1.125), encoded by 375175_._23_._peg_._216.
Subsystem: 2-deoxy-D-glucose 6-phosphate degradation

- H2O + Inositol 1-phosphate -> Phosphate + L-Inositol in the cytosol. 1D-myo-Inositol 1-phosphate phosphohydrolase (EC 3.1.3.25), encoded by 375175_._23_._peg_._1401.
- H2O + Inositol 4-phosphate -> Phosphate + L-Inositol in the cytosol. 1D-myo-Inositol 4-phosphate phosphohydrolase (EC 3.1.3.25), encoded by 375175_._23_._peg_._1401.
Subsystem: Inositol phosphate metabolism

- H2O + NAD + beta-Alanopine <-> NADH + Pyruvate + H+ + beta-Alanine in the cytosol. N-(D-1-carboxyethyl)-beta-alanine:NAD+ oxidoreductase (beta-alanine-forming) (EC 1.5.1.26), encoded by 375175_._23_._peg_._1573 or 375175_._23_._peg_._2348.
Subsystem: pyruvate fermentation to opines

- NAD + CoA + Acetaldehyde <-> NADH + Acetyl-CoA + H+ in the cytosol. acetaldehyde:NAD+ oxidoreductase (CoA-acetylating) (EC 1.2.1.10), encoded by 375175_._23_._peg_._1982.
- 2-Oxoglutarate + L-Phenylalanine <-> L-Glutamate + Phenylpyruvate in the cytosol. L-Phenylalanine:2-oxoglutarate aminotransferase (EC 2.6.1.1, 2.6.1.5, 2.6.1.57), encoded by 375175_._23_._peg_._920 or 375175_._23_._peg_._579.
Subsystem: Phenylalanine metabolism

- H2O + 2 H+ + Citrulline <-> CO2 + NH3 + Ornithine in the cytosol. L-Citrulline N5-carbamoyldihydrolase (EC 3.5.1.20), encoded by 375175_._23_._peg_._2261.
Subsystem: L-proline biosynthesis II (from arginine)

- H2O + Sphingomyelin <-> H+ + Ceramide + Phosphocholine in the cytosol. Sphingomyelin cholinephosphohydrolase (EC 3.1.4.12), encoded by 375175_._23_._peg_._1518.
Subsystem: Sphingolipid metabolism

- 2 Sucrose <-> D-Glucose + 1F-beta-D-Fructosylsucrose in the cytosol. sucrose:sucrose 1'-beta-D-fructosyltransferase (EC 2.4.1.99), encoded by 375175_._23_._peg_._964.
Subsystem: fructan biosynthesis

- Glycerol [cytosol] <-> Glycerol [extracellular]. glycerol transport in/out via diffusion reversible, encoded by 375175_._23_._peg_._106 or 375175_._23_._peg_._289 or 375175_._23_._peg_._376.
Subsystem: glycerol degradation I

- ATP + Dephospho-CoA <-> Adenine + 2'-(5''-triphosphoribosyl)-3'-dephospho-CoA in the cytosol. ATP:3'-dephospho-CoA 5-triphosphoribosyltransferase (EC 2.4.2.52, 2.7.8.25), encoded by 375175_._23_._peg_._1289.
Subsystem: citrate lyase activation

- L-Arginine + Glyceraldehyde3-phosphate <-> Phosphate + H+ + L-N2-(2-Carboxyethyl)arginine in the cytosol. rxn03762 (EC 2.5.1.66), encoded by 375175_._23_._peg_._1303 or 375175_._23_._peg_._2319.
Subsystem: Clavulanic acid biosynthesis

- H2O + Acetyl-CoA + Acetoacetyl-CoA -> CoA + H+ + HMG-CoA in the cytosol. acetyl-CoA:acetoacetyl-CoA C-acetyltransferase (thioester-hydrolysing, carboxymethyl-forming) (EC 2.3.3.10, 4.1.3.5), encoded by 375175_._23_._peg_._1808.
Subsystem: Synthesis and degradation of ketone bodies

- 2 GSH + 15(S)-HPETE <-> H2O + Oxidized glutathione + 15(S)-HETE in the cytosol. Glutathione: 15-HPETE oxidoreductase (EC 1.11.1.9), encoded by 375175_._23_._peg_._610.
- 2 GSH + 5(S)-HPETE <-> H2O + Oxidized glutathione + 5-HETE in the cytosol. Glutathione: 5-HPETE oxidoreductase (EC 1.11.1.9), encoded by 375175_._23_._peg_._610.
Subsystem: Arachidonic acid metabolism

- CMP + 2 H+ + Plasmenylethanolamine <-> CDPethanolamine + 1-Alkenyl-2-acylglycerol in the cytosol. rxn07261 (EC 2.7.8.1), encoded by 375175_._23_._peg_._1369.
- CDPethanolamine + 1-Alkyl-2-acylglycerol <-> CMP + 2 H+ + 1-Alkyl-2-acylglycerophosphoethanolamine in the cytosol. CDPethanolamine:1-alkyl-2-acylglycerol ethanolaminephosphotransferase (EC 2.7.8.1), encoded by 375175_._23_._peg_._1369.
Subsystem: Ether lipid metabolism

- ATP + Lipoate <-> PPi + Lipoyl-AMP in the cytosol. ATP:lipoate adenylyltransferase (EC 2.7.7.63), encoded by 375175_._23_._peg_._437.
Subsystem: Lipoic acid metabolism

- UDP-galactose + Undecaprenylphosphate <-> UMP + alpha-D-Galactosyl-diphosphoundecaprenol in the cytosol. UDP galactose:undecaprenyl-phosphate galactose phosphotransferase (EC 2.7.8.6), encoded by 375175_._23_._peg_._2056.
Subsystem: succinoglycan biosynthesis

- H2O + NAD + 1-Hydroxy-2-naphthaldehyde <-> NADH + 2 H+ + 1-Hydroxy-2-naphthoate in the cytosol. rxn03921 (EC 1.2.1.-), encoded by 375175_._23_._peg_._431.
- H2O + NAD + o-Formylbenzoic acid <-> NADH + 2 H+ + Phthalate in the cytosol. 2-formylbenzoate:NAD+ oxidoreductase (EC 1.2.1.78), encoded by 375175_._23_._peg_._431.
Subsystem: Polycyclic aromatic hydrocarbon degradation

- 2-Oxo-6-aminocaproate -> H2O + H+ + delta1-Piperideine-2-carboxylate in the cytosol. 6-Amino-2-oxohexanoate cyclation, no gene assigned.
- H2O + NADP + Lysopine <-> NADPH + Pyruvate + L-Lysine + H+ in the cytosol. N2-(D-1-carboxylethyl)-L-lysine:NADP+ oxidoreductase (L-lysine-forming) (EC 1.5.1.16), encoded by 375175_._23_._peg_._951.
Subsystem: Lysine degradation

- NAD + trans-3-Chloro-2-propene-1-ol <-> NADH + H+ + 3-Chloroallyl aldehyde in the cytosol. trans-3-Chloro-2-propene-1-ol:NAD+ oxidoreductase (EC 1.1.1.1), encoded by 375175_._23_._peg_._1508 or 375175_._23_._peg_._1982 or 375175_._23_._peg_._2253.
- NAD + cis-3-Chloro-2-propene-1-ol <-> NADH + H+ + cis-3-Chloroallyl aldehyde in the cytosol. cis-3-Chloro-2-propene-1-ol:NAD+ oxidoreductase (EC 1.1.1.1), encoded by 375175_._23_._peg_._1508 or 375175_._23_._peg_._1982 or 375175_._23_._peg_._2253.
Subsystem: Chloroalkane and chloroalkene degradation

- S-Adenosyl-L-methionine + Apigenin <-> S-Adenosyl-homocysteine + H+ + Acacetin in the cytosol. S-Adenosyl-L-methionine:5,7,4'-trihydroxyflavone 4'-O-methyltransferase (EC 2.1.1.75), encoded by 375175_._23_._peg_._1531 or 375175_._23_._peg_._2659 or 375175_._23_._peg_._784.
Subsystem: Flavone and flavonol biosynthesis

- ACTN <-> (S)-Acetoin in the cytosol. (R)-Acetoin racemase (EC 5.1.2.4), encoded by 375175_._23_._peg_._14 or 375175_._23_._peg_._1482.
- ATP + CoA + Acetoacetate -> PPi + AMP + H+ + Acetoacetyl-CoA in the cytosol. Acetoacetate:CoA ligase (AMP-forming) (EC 6.2.1.16), encoded by 375175_._23_._peg_._43.
Subsystem: Butanoate metabolism

- Isopentenyldiphosphate + Farnesyldiphosphate -> PPi + H+ + trans,trans,cis-Geranylgeranyl diphosphate in the cytosol. Farnesyl diphosphate:Isopentenyl diphosphate farnesyl cistransferase (EC 2.5.1.-), encoded by 375175_._23_._peg_._1790.
Subsystem: rubber biosynthesis

- H2O + NADP + Nitrite <-> NADPH + H+ + Nitrate in the cytosol. nitrite:NADP+ oxidoreductase (EC 1.7.1.2, 1.7.1.3), encoded by 375175_._23_._peg_._1063.
Subsystem: Nitrogen metabolism

- DMAPP + Leachianone G <-> PPi + H+ + Sophoraflavanone G in the cytosol. dimethylallyl-diphosphate:leachianone-G 2''-dimethylallyltransferase (EC 2.5.1.71), encoded by 375175_._23_._peg_._1813.
Subsystem: sophoraflavanone G biosynthesis

- Phosphoenolpyruvate + Glycerone <-> Pyruvate + Glycerone-phosphate in the cytosol. Phosphoenolpyruvate:glycerone phosphotransferase (EC 2.7.1.121), encoded by 375175_._23_._peg_._2436 or 375175_._23_._peg_._2436 or 375175_._23_._peg_._2437 or 375175_._23_._peg_._2438.
Subsystem: glycerol degradation V

- NAD + 1-Alcohol <-> NADH + H+ + RCHO in the cytosol. primary_alcohol:NAD+ oxidoreductase (EC 1.1.1.1, 1.1.1.71), encoded by 375175_._23_._peg_._1508 or 375175_._23_._peg_._1982 or 375175_._23_._peg_._2253.
- 2 Acetyl-CoA -> CoA + Acetoacetyl-CoA in the cytosol. Acetyl-CoA:acetyl-CoA C-acetyltransferase (EC 2.3.1.9), no gene assigned.
Subsystem: Fatty Acid Degradation

- NAD + 6-Phospho-D-gluconate <-> NADH + CO2 + D-Ribulose5-phosphate in the cytosol. rxn11040 (EC 1.1.1.343, 1.1.1.44), encoded by 375175_._23_._peg_._1845.
Subsystem: heterolactic fermentation

- H2O + NADP + 5-(2'-Formylethyl)-4,6-dihydroxypicolinate <-> NADPH + 2 H+ + 5-(2'-Carboxyethyl)-4,6-dihydroxypicolinate in the cytosol. rxn03366 (EC 1.2.1.-), encoded by 375175_._23_._peg_._431.
- H2O + NAD + 5-(2'-Formylethyl)-4,6-dihydroxypicolinate <-> NADH + 2 H+ + 5-(2'-Carboxyethyl)-4,6-dihydroxypicolinate in the cytosol. rxn03365 (EC 1.2.1.-), encoded by 375175_._23_._peg_._431.
Subsystem: Tryptophan metabolism

- ADP [cytosol] + Phosphate [cytosol] + 4 H+ [extracellular] <-> H2O [cytosol] + ATP [cytosol] + 3 H+ [cytosol]. F(1)-ATPase (EC 3.6.3.14, 7.1.2.2), encoded by 375175_._23_._peg_._1294 and 375175_._23_._peg_._1295 and 375175_._23_._peg_._1296 and 375175_._23_._peg_._1297 and 375175_._23_._peg_._1298.
Subsystem: ATP biosynthesis

- L-Alanine <-> D-Alanine in the cytosol. alanine racemase (EC 5.1.1.1), encoded by 375175_._23_._peg_._2307 or 375175_._23_._peg_._781.
- ATP + 2 D-Alanine -> ADP + Phosphate + H+ + Ala-Ala in the cytosol. D-AlanineD-Alanine ligase (ADP-forming) (EC 6.3.2.4), no gene assigned.
Subsystem: D-Alanine metabolism

- CTP + KDO -> PPi + H+ + CMP-KDO in the cytosol. CTP:3-deoxy-D-manno-octulosonate cytidylyltransferase (EC 2.7.7.38), encoded by 375175_._23_._peg_._1789.
Subsystem: Lipopolysaccharide biosynthesis

- D-Lactate + Ubiquinone-8 -> Pyruvate + Ubiquinol-8 in the cytosol. D-lactate dehydrogenase (EC 1.1.-.-, 1.1.2.4, 1.1.5.-), encoded by 375175_._23_._peg_._1795 or 375175_._23_._peg_._921.
Subsystem: superpathway of methylglyoxal degradation

- NADH + H+ + Ubiquinone-8 -> NAD + Ubiquinol-8 in the cytosol. dihydronicotinamide adenine dinucleotide-coenzyme Q reductase (EC 1.6.5.2, 1.6.5.3, 1.6.5.9), encoded by 375175_._23_._peg_._316.
Subsystem: aerobic respiration I (cytochrome c)

- Isopenicillin N <-> Penicillin N in the cytosol. rxn02896 (EC 5.1.1.17), encoded by 375175_._23_._peg_._182.
Subsystem: Penicillin and cephalosporin biosynthesis

- Violaxanthin <-> Neoxanthin in the cytosol. violaxanthin-neoxanthin isomerase (epoxide-opening) (EC 5.3.99.9), encoded by 375175_._23_._peg_._2157 or 375175_._23_._peg_._795.
- 9'-cis-Neoxanthin <-> 9-cis-Violaxanthin in the cytosol. violaxanthin-neoxanthin isomerase (epoxide-opening) (EC 5.3.99.9), encoded by 375175_._23_._peg_._2157 or 375175_._23_._peg_._795.
Subsystem: Carotenoid biosynthesis

- (Z)-Phenylacetaldehyde oxime <-> H2O + Benzyl cyanide in the cytosol. (Z)-phenylacetaldehyde-oxime hydro-lyase (EC 4.99.1.7), encoded by 375175_._23_._peg_._2307.
Subsystem: Cyanoamino acid metabolism

- Isopentenyldiphosphate + Geranylgeranyl diphosphate -> PPi + H+ + pendp in the cytosol. geranylgeranyl-diphosphate:isopentenyl-diphosphate transtransferase (EC 2.5.1.81), encoded by (375175_._23_._peg_._2143 or 375175_._23_._peg_._71) or 375175_._23_._peg_._2142.
Subsystem: ophiobolin F biosynthesis

- H2O + ATP + Selenide <-> Phosphate + AMP + 2 H+ + Selenophosphate in the cytosol. ATP:selenide, water phosphotransferase (EC 2.7.9.3), encoded by 375175_._23_._peg_._167.
Subsystem: Selenocompound metabolism

- NADH + H+ + Chloral hydrate <-> H2O + NAD + Trichloroethanol in the cytosol. Trichloroethanol:NAD+ oxidoreductase (EC 1.1.1.1), encoded by 375175_._23_._peg_._1508 or 375175_._23_._peg_._1982 or 375175_._23_._peg_._2253.
Subsystem: Metabolism of xenobiotics by cytochrome P450

- CMP-N-acetylneuraminate + GM3 <-> CMP + H+ + GD3 in the cytosol. CMP-N-acetylneuraminate:alpha-N-acetylneuraminyl-2,3-beta-D-galactoside alpha-2,8-N-acetylneuraminyltransferase (EC 2.4.99.8), encoded by 375175_._23_._peg_._1467.
Subsystem: Glycosphingolipid biosynthesis - ganglio series

- H+ + 4-Carboxymuconolactone -> CO2 + 3-oxoadipate-enol-lactone in the cytosol. 4-Carboxymuconolactone carboxy-lyase (EC 4.1.1.44), encoded by 375175_._23_._peg_._2537 or 375175_._23_._peg_._862.
- H2O + NADP + CO2 + Quinol -> NADPH + O2 + 2 H+ + 4-Hydroxybenzoate in the cytosol. 4-hydroxybenzoate,NADPH:oxygen oxidoreductase (1-hydroxylating, decarboxylating) (EC 1.14.13.64), no gene assigned.
Subsystem: Benzoate degradation

- ATP + DMAPP <-> PPi + H+ + Isopentenyl-ATP in the cytosol. 2-Isopentenyl-diphosphate:ATP delta2-isopentenyltransferase (EC 2.5.1.-, 2.5.1.112), encoded by 375175_._23_._peg_._1960.
- ADP + DMAPP <-> PPi + H+ + Isopentenyl-ADP in the cytosol. 2-Isopentenyl-diphosphate:ADP delta2-isopentenyltransferase (EC 2.5.1.-, 2.5.1.112), encoded by 375175_._23_._peg_._1960.
Subsystem: Zeatin biosynthesis

- ATP + CoA + ocdca -> PPi + AMP + H+ + strcoa in the cytosol. acyl-coenzyme A ligase (EC 6.2.1.3), encoded by 375175_._23_._peg_._43.
- ATP + CoA + Myristic acid -> PPi + AMP + H+ + Myristoyl-CoA in the cytosol. acyl-coenzyme A ligase (EC 6.2.1.3), encoded by 375175_._23_._peg_._43.
Subsystem: long-chain fatty acid activation

- NADPH + H+ + N2-Acetyl-L-aminoadipyl-delta-phosphate -> NADP + Phosphate + N2-Acetyl-L-aminoadipate semialdehyde in the cytosol. rxn04658 (EC 1.2.1.-), encoded by 375175_._23_._peg_._431.
Subsystem: L-lysine biosynthesis V

- Farnesyldiphosphate <-> PPi + H+ + alpha-Farnesene in the cytosol. (2E,6E)-farnesyl-diphosphate lyase [(3E,6E)-alpha-farnesene-forming] (EC 4.2.3.46), encoded by 375175_._23_._peg_._908.
Subsystem: Sesquiterpenoid and triterpenoid biosynthesis

- PRPP + 5-FU <-> PPi + 5-Fluorouridine monophosphate in the cytosol. 5-fluorouridine monophosphate:diphosphate phospho-alpha-D-ribosyl-transferase (EC 2.4.2.10), encoded by 375175_._23_._peg_._453.
- H2O + H+ + 5'-Deoxy-5-fluorocytidine <-> NH3 + Doxifluridine in the cytosol. 5'-deoxy-5-fluorocytidine aminohydrolase (EC 3.5.4.5), encoded by 375175_._23_._peg_._1464.
Subsystem: Drug metabolism - other enzymes

- CO2 + 2-Oxobutyrate <-> H+ + Methyloxaloacetate in the cytosol. methyloxaloacetate carboxy-lyase (2-oxobutanoate-forming) (EC 4.1.1.3), encoded by 375175_._23_._peg_._1642.
Subsystem: C5-Branched dibasic acid metabolism

- O2 + 2 p-hydroxyphenylpyruvate <-> 2 CO2 + 2 4-Hydroxyphenylacetate in the cytosol. 4-Hydroxyphenylpyruvate:oxygen oxidoreductase (decarboxylating) (EC 1.2.3.13), encoded by 375175_._23_._peg_._2169 or 375175_._23_._peg_._2382.
- NAD + 3,4-Dihydroxyphenylethyleneglycol <-> NADH + H+ + 3,4-Dihydroxymandelaldehyde in the cytosol. 3,4-Dihydroxyphenylethyleneglycol:NAD+ oxidoreductase (EC 1.1.1.1), encoded by 375175_._23_._peg_._1508 or 375175_._23_._peg_._1982 or 375175_._23_._peg_._2253.
Subsystem: Tyrosine metabolism

- ATP + Sedoheptulose7-phosphate <-> ADP + H+ + Sedoheptulose 1,7-bisphosphate in the cytosol. ATP:Sedoheptulose 7-phosphate 1-phosphotransferase (EC 2.7.1.11), encoded by 375175_._23_._peg_._1709 or (375175_._23_._peg_._1274 or 375175_._23_._peg_._2225).
Subsystem: sedoheptulose bisphosphate bypass

- NADP + D-glucose-6-phosphate <-> NADPH + H+ + 6-phospho-D-glucono-1-5-lactone in the cytosol. D-glucose-6-phosphate:NADP+ 1-oxidoreductase (EC 1.1.1.363, 1.1.1.49), encoded by 375175_._23_._peg_._1981.
Subsystem: pentose phosphate pathway (oxidative branch) I

- D-Arabinonate <-> H2O + 2-Dehydro-3-deoxy-D-xylonate in the cytosol. D-Arabinonate hydro-lyase (EC 4.2.1.5), encoded by 375175_._23_._peg_._432.
Subsystem: superpathway of pentose and pentitol degradation

- NADP + 2 PPi + H+ + Supraene -> NADPH + 2 Farnesyldiphosphate in the cytosol. Squalene synthase (EC 2.5.1.21), no gene assigned.
Subsystem: superpathway of ergosterol biosynthesis I

- 3 NADPH + 3 H+ + Sulfite -> 3 H2O + 3 NADP + H2S in the cytosol. hydrogen-sulfide:NADP+ oxidoreductase (EC 1.8.1.2, 1.8.2.2), no gene assigned.
Subsystem: Sulfur metabolism

- NAD + CoA + 4MOP -> NADH + CO2 + Isovaleryl-CoA in the cytosol. 4-methyl-2-oxopentanoate:NAD+ oxidoreductase (CoA-mehtylpropanoylating) (EC 1.2.1.25), no gene assigned.
Subsystem: L-leucine degradation I

- UDP-N-acetylglucosamine + Undecaprenylphosphate -> UMP + Undecaprenyl diphospho N-acetyl-glucosamine in the cytosol. UDP-N-acetyl-D-glucosamine:undecaprenyl-phosphate N-acetyl-D-glucosamine phosphotransferase (EC 2.7.8.33), no gene assigned.
Subsystem: enterobacterial common antigen biosynthesis

- NAD + CoA + 3MOP -> NADH + CO2 + 2-Methylbutyryl-CoA in the cytosol. (S)-3-methyl-2-oxopentanoate:NAD+ 2-oxidoreductase (CoA-methylbutanoylating) (EC 1.2.1.-, 1.2.1.25), no gene assigned.
Subsystem: L-isoleucine degradation I

- UDP-N-acetyl-D-mannosamine + Undecaprenyl diphospho N-acetyl-glucosamine -> UDP + N-Acetyl-beta-D-mannosaminyl-1,4-N-acetyl-D- glucosaminyldiphosphoundecaprenol in the cytosol. UDP-N-acetyl-D-mannosamine:N-acetyl-beta-D-glucosaminyldiphosphoundecaprenol beta-1,4-N-acetylmannosaminyltransferase (EC 2.4.1.187), no gene assigned.
Subsystem: poly(ribitol phosphate) wall teichoic acid biosynthesis I (B. subtilis)

- NADPH + H+ + 2-Aceto-2-hydroxybutanoate -> NADP + 2,3-Dihydroxy-3-methylvalerate in the cytosol. ketol-acid reductoisomerase (2-Acetolactate) (EC 1.1.1.86), no gene assigned.
Subsystem: superpathway of branched chain amino acid biosynthesis